One subsystem of Pseudomonas_aeruginosa_RSW1_SEED_model (liaochen1988/Source_code_for_Pseudomonas_Metabolomics_Paper), a genome-scale metabolic model of Pseudomonas aeruginosa: 6 reactions and 7 genes.
The model file names no subsystems; reactions are grouped by the subsystem or pathway that their identifiers have in BiGG, VMH, KEGG or MetaCyc, so a group may be only a fragment of its pathway.

1. dTTP:alpha-D-glucose-1-phosphate thymidylyltransferase, EC 2.7.7.24
   Glucose-1-phosphate + TTP <=> PPi + dTDPglucose  (cytosol_0)
   Genes: fig|287.6644.peg.6161

2. dTDPglucose 4,6-hydro-lyase, EC 4.2.1.46
   dTDPglucose => H2O + dTDP-4-oxo-6-deoxy-D-glucose  (cytosol_0)
   Genes: fig|287.6644.peg.6159

3. dTDP-4-dehydro-6-deoxy-D-glucose 3,5-epimerase, EC 5.1.3.13
   dTDP-4-oxo-6-deoxy-D-glucose <=> dTDP-4-oxo-L-rhamnose  (cytosol_0)
   Genes: fig|287.6644.peg.6162

4. dTDP-6-deoxy-L-mannose:NADP+ 4-oxidoreductase, EC 1.1.1.133
   NADP + dTDP-rhamnose <=> NADPH + H+ + dTDP-4-oxo-L-rhamnose  (cytosol_0)
   Genes: (fig|287.6644.peg.963 or fig|287.6644.peg.6160) or (fig|287.6644.peg.963 or fig|287.6644.peg.6160)

5. 1D myo Inositol 3 phosphate phosphohydrolase, EC 3.1.3.25
   H2O + Inositol 3-phosphate => Phosphate + L-Inositol  (cytosol_0)
   Genes: fig|287.6644.peg.1234

6. ATP:D-glucose 6-phosphotransferase, EC 2.7.1.1, 2.7.1.2
   ATP + D-Glucose <=> ADP + H+ + D-glucose-6-phosphate  (cytosol_0)
   Genes: fig|287.6644.peg.1909

Subsystem: Streptomycin biosynthesis